Model Exported from COBRA Toolbox (emilpaulitz/PCM): MetaCyc:glutamate-glutamine shuttle
Organism: an organism or community that the file does not name
4 reactions and 4 genes.

1. Gln synthetase, EC 6.3.1.2
   Adenosine 5-triphosphate + Glutamate + Ammonia + 1.55063 prot_G01308 => Adenosine 5-diphosphate + Orthophosphate + Glutamine + H+, proton  (chloroplast)
   Genes: ATBur_0_5G36030

2. L-glutamate:ferredoxin oxidoreductase (transaminating), EC 1.4.7.1
   alpha-Ketoglutarate, 2-Oxoglutarate + Glutamine + 2 H+, proton + 2 Reduced ferredoxin + 0.30047 prot_G00454 => 2 Glutamate + 2 Oxidized ferredoxin  (chloroplast)
   Genes: ATBur_0_2G39900

3. L-glutamate:ferredoxin oxidoreductase (transaminating), EC 1.4.7.1
   alpha-Ketoglutarate, 2-Oxoglutarate + Glutamine + 2 H+, proton + 2 Reduced ferredoxin + 0.298873 prot_G01238 => 2 Glutamate + 2 Oxidized ferredoxin  (chloroplast)
   Genes: ATBur_0_5G13080

4. L-glutamate:ferredoxin oxidoreductase (transaminating), EC 1.4.7.1
   alpha-Ketoglutarate, 2-Oxoglutarate + Glutamine + 2 H+, proton + 2 Reduced ferredoxin + 0.40953 prot_G01503 => 2 Glutamate + 2 Oxidized ferredoxin  (chloroplast)
   Genes: ATBur_0_5G52300

Genes: ATBur_0_5G36030, ATBur_0_2G39900, ATBur_0_5G13080, ATBur_0_5G52300